Valine, leucine and isoleucine degradation in Staphylococcus aureus subsp. aureus T0131
Subsystem of 1006543.3 (emmamglass/PATHGENN), a genome-scale metabolic model of Staphylococcus aureus subsp. aureus T0131. It holds 14 reactions and 11 genes.
The model file names no subsystems; reactions are grouped by the subsystem or pathway that their identifiers have in BiGG, VMH, KEGG or MetaCyc, so a group may be only a fragment of its pathway.
Gene identifiers with a prefix, such as sau:SA1924, appear to be sequence matches in KEGG and can belong to other species.

- 3-Oxo-2-methylpropanoate + H2O + NAD ⇌ Methylmalonate + NADH + 2 H+ in the cytosol. (S)-Methylmalonate semialdehyde:NAD+ oxidoreductase (EC 1.2.1.3), encoded by sau:SA1924 or sut:SAT0131_02050 or sar:SAR0169.
- Methacrylyl-CoA + H2O ⇌ (S)-3-Hydroxyisobutyryl-CoA in the cytosol. (S)-3-Hydroxyisobutyryl-CoA hydro-lyase (EC 4.2.1.17), encoded by dex:HWD60_13890.
- Dimethylacryloyl-CoA + H2O ⇌ 3-Hydroxyisovaleryl-CoA in the cytosol. Enoyl-Coa Hydratase, 3-Hydroxyisovaleryl-Coa Forming (EC 4.2.1.17), encoded by dex:HWD60_13890.
- 2-methyl-3-hydroxy-butyryl-CoA ⇌ Tiglyl-CoA + H2O in the cytosol. Unsaturated Acyl-Coa Hydratase (EC 4.2.1.17), encoded by dex:HWD60_13890.
- 2-Oxoglutarate + L-Valine ⇌ L-Glutamate + 3-Methyl-2-oxobutanoate in the cytosol. Valine Transaminase (EC 2.6.1.42, 2.6.1.6), encoded by sau:SA0512.
- L-Isoleucine + 2-Oxoglutarate ⇌ L-Glutamate + 3MOP in the cytosol. Isoleucine Transaminase (EC 2.6.1.42), encoded by sau:SA0512.
- L-Leucine + 2-Oxoglutarate ⇌ L-Glutamate + 4MOP in the cytosol. BRANCHED-CHAINAMINOTRANSFERLEU-RXN (EC 2.6.1.42, 2.6.1.6, 2.6.1.67), encoded by sau:SA0512.
- 4MOP + TPP + H+ ⇌ 3-Methyl-1-hydroxybutyl-TPP + CO2 in the cytosol. 3-methyl-2-oxobutanoate dehydrogenase, 4-Methyl-2-oxopentanoate transforming (EC 1.2.4.4), encoded by sut:SAT0131_01611 or sac:SACOL1561 or sta:STHERM_c19760.
- TPP + H+ + 3MOP ⇌ 2-Methyl-1-hydroxybutyl-TPP + CO2 in the cytosol. 3-methyl-2-oxobutanoate dehydrogenase, 3-Methyl-2-oxopentanoate transforming (EC 1.2.4.4), encoded by sut:SAT0131_01611 or sac:SACOL1561 or sta:STHERM_c19760.
- TPP + H+ + 3-Methyl-2-oxobutanoate ⇌ CO2 + 2-Methyl-1-hydroxypropyl-TPP in the cytosol. 3-methyl-2-oxobutanoate dehydrogenase (EC 1.2.4.4), encoded by sut:SAT0131_01611 or sac:SACOL1561 or sta:STHERM_c19760.
- 2-Methyl-1-hydroxypropyl-TPP + Lipoamide ⇌ TPP + S-(2-Methylpropionyl)-dihydrolipoamide in the cytosol. 3-methyl-2-oxobutanoate dehydrogenase, 2-Methyl-1-hydroxypropyl-ThPP transforming (EC 1.2.4.4), encoded by sut:SAT0131_01611 or sac:SACOL1561 or sta:STHERM_c19760.
- CoA + S-(2-Methylpropionyl)-dihydrolipoamide ⇌ Isobutyryl-CoA + Dihydrolipoamide in the cytosol. Dihydrolipoyllysine-Residue (2-Methylpropanoyl)Transferase, Isobutyryl-Coa Forming (EC 2.3.1.168), encoded by sao:SAOUHSC_01611.
- (2R)-3-hydroxy-2-methylpropanoate + NAD ⇌ (2S)-2-methyl-3-oxopropanoate + NADH + H+ in the cytosol. 3-Hydroxy-2-methylpropanoate:NAD+ oxidoreductase (EC 1.1.1.31, 1.1.1.35), encoded by rhj:HZY79_16025.
- 2-Methylacetoacetyl-CoA + CoA ⇌ Acetyl-CoA + Propionyl-CoA in the cytosol. Acetyl-Coa C-Acyltransferase (EC 2.3.1.16, 2.3.1.9), encoded by sar:SAR0223.

Genes: sau:SA1924, sut:SAT0131_02050, sar:SAR0169, sut:SAT0131_01611, sac:SACOL1561, sta:STHERM_c19760, dex:HWD60_13890, sao:SAOUHSC_01611, sau:SA0512, rhj:HZY79_16025, sar:SAR0223